378_genome (pavan-kumar-s/community_modelling): reductive acetyl coenzyme A pathway I (homoacetogenic bacteria)
Organism: an organism or community that the file does not name
3 reactions and 2 genes.

1. Formate:tetrahydrofolate ligase (ADP-forming) (rxn00690_c0), EC 6.3.4.3
   ATP + Formate + Tetrahydrofolate -> ADP + Phosphate + 10-Formyltetrahydrofolate  (cytosol)
   Genes: NODE_1_769404_767767

2. 5,10-Methenyltetrahydrofolate 5-hydrolase(decyclizing) (rxn01211_c0), EC 3.5.4.9
   H2O + 5-10-Methenyltetrahydrofolate <-> H+ + 10-Formyltetrahydrofolate  (cytosol)
   Genes: NODE_4_31511_32401

3. 5,10-methylenetetrahydrofolate:NADP+ oxidoreductase (rxn00907_c0), EC 1.5.1.5
   NADP + 5-10-Methylenetetrahydrofolate <-> NADPH + 5-10-Methenyltetrahydrofolate  (cytosol)
   Genes: NODE_4_31511_32401

Genes: NODE_1_769404_767767, NODE_4_31511_32401